Cardiolipin Biosynthesis CL(11:0/13:0/13:0/15:0) (SMP0183482, PW185174)

Organism: Homo sapiens
Category: Metabolite Pathway / Metabolic

Summary:
Cardiolipin (CL) is an important component of the inner mitochondrial membrane where it constitutes about 20% of the total lipid composition. It is essential for the optimal function of numerous enzymes that are involved in mitochondrial energy metabolism (Wikipedia). Cardiolipin biosynthesis occurs mainly in the mitochondria, but there also exists an alternative synthesis route for CDP-diacylglycerol that takes place in the endoplasmic reticulum. This second route may supplement this pathway. All membrane-localized enzymes are coloured dark green in the image. First, dihydroxyacetone phosphate (or glycerone phosphate) from glycolysis is used by the cytosolic enzyme glycerol-3-phosphate dehydrogenase [NAD(+)] to synthesize sn-glycerol 3-phosphate. Second, the mitochondrial outer membrane enzyme glycerol-3-phosphate acyltransferase esterifies an acyl-group to the sn-1 position of sn-glycerol 3-phosphate to form 1-acyl-sn-glycerol 3-phosphate (lysophosphatidic acid or LPA). Third, the enzyme 1-acyl-sn-glycerol-3-phosphate acyltransferase converts LPA into phosphatidic acid (PA or 1,2-diacyl-sn-glycerol 3-phosphate) by esterifying an acyl-group to the sn-2 position of the glycerol backbone. PA is then transferred to the inner mitochondrial membrane to continue cardiolipin synthesis. Fourth, magnesium-dependent phosphatidate cytidylyltransferase catalyzes the conversion of PA into CDP-diacylglycerol. Fifth, CDP-diacylglycerol--glycerol-3-phosphate 3-phosphatidyltransferase synthesizes phosphatidylglycerophosphate (PGP). Sixth, phosphatidylglycerophosphatase and protein-tyrosine phosphatase dephosphorylates PGP to form phosphatidylglycerol (PG). Last, cardiolipin synthase catalyzes the synthesis of cardiolipin by transferring a phosphatidyl group from a second CDP-diacylglycerol to PG. It requires a divalent metal cation cofactor.

Proteins:
Glycerol-3-phosphate dehydrogenase [NAD(+)], cytoplasmic (GPD1, P21695); 1-Acyl-sn-glycerol-3-phosphate acyltransferase epsilon (AGPAT5, Q9NUQ2); Phosphatidate cytidylyltransferase 2 (CDS2, O95674); CDP-diacylglycerol--glycerol-3-phosphate 3-phosphatidyltransferase, mitochondrial (PGS1, Q32NB8); Phosphatidylglycerophosphatase and protein-tyrosine phosphatase 1 (PTPMT1, Q8WUK0); Cardiolipin synthase (CRLS1, Q9UJA2); Glycerol-3-phosphate acyltransferase

Genes in the diagram:
GPAM

Metabolites:
Coenzyme A; Cytidine monophosphate; Cytidine triphosphate; Dihydroxyacetone phosphate; Glycerol 3-phosphate; Hydrogen Ion; NAD; NADH; PG(16:0/16:0); Phosphate; Pyrophosphate; Tridecanoyl-CoA; Undecanoyl-CoA; Water

Reactions among these elements:
1. Dihydroxyacetone phosphate + NADH => Glycerol 3-phosphate + NAD; catalyst: Glycerol-3-phosphate dehydrogenase [NAD(+)], cytoplasmic (GPD1)

References:
PMID 16678169, PMID 21173190, PMID 22409430, PMID 18238778, PMID 16460752, PMID 24549054, PMID 7772607, PMID 14702039, PMID 17974005